Cytoskeleton in muscle cells - Pseudonocardia sp. EC080625-04
KEGG pathway psee04820
Organism: Pseudonocardia sp. EC080625-04 (Prokaryotes > Bacteria > Actinomycetota > Pseudonocardia)
Derived from the reference map by orthology, which does not show that the pathway is active here.
Class: Cellular Processes > Cell motility

Genes
- FRP1_19150: hypothetical protein [K06236]
- FRP1_19170: hypothetical protein [K06236]
- eno (FRP1_22585): enolase [K01689; EC 4.2.1.11]
